Homologous recombination - Methylomonas sp. LL1
KEGG pathway mell03440
Organism: Methylomonas sp. LL1 (Prokaryotes > Bacteria > other Gammaproteobacteria > Methylomonas)
Projected from a reference pathway through KEGG orthologs, so not all of it need apply to this organism.
Class: Genetic Information Processing > Replication and repair

Genes:
  recJ (IVG45_04720): single-stranded-DNA-specific exonuclease RecJ [K07462; EC 3.1.-.-]
  ssb (IVG45_03420): single-stranded DNA-binding protein [K03111]
  IVG45_10650: single-stranded DNA-binding protein [K03111]
  ssb (IVG45_12385): single-stranded DNA-binding protein [K03111]
  recF (IVG45_16330): DNA replication/repair protein RecF [K03629]
  recO (IVG45_11610): DNA repair protein RecO [K03584]
  recR (IVG45_09025): recombination protein RecR [K06187]
  recA (IVG45_17945): recombinase RecA [K03553]
  polA (IVG45_14635): DNA polymerase I [K02335; EC 2.7.7.7]
  ruvA (IVG45_01865): Holliday junction branch migration protein RuvA [K03550]
  ruvB (IVG45_01870): Holliday junction branch migration DNA helicase RuvB [K03551; EC 5.6.2.4]
  ruvC (IVG45_01860): crossover junction endodeoxyribonuclease RuvC [K01159; EC 3.1.21.10]
  recG (IVG45_10210): ATP-dependent DNA helicase RecG [K03655; EC 5.6.2.4]
  recB (IVG45_07265): exodeoxyribonuclease V subunit beta [K03582; EC 3.1.11.5]
  recC (IVG45_07260): exodeoxyribonuclease V subunit gamma [K03583; EC 3.1.11.5]
  IVG45_03610: ATP-dependent RecD-like DNA helicase [K03581; EC 3.1.11.5]
  recD (IVG45_07270): exodeoxyribonuclease V subunit alpha [K03581; EC 3.1.11.5]
  IVG45_17205: AAA family ATPase [K03581; EC 3.1.11.5]
  dnaE (IVG45_04695): DNA polymerase III subunit alpha [K02337; EC 2.7.7.7]
  IVG45_16325: DNA polymerase III subunit beta [K02338; EC 2.7.7.7]
  dnaX (IVG45_09035): DNA polymerase III subunit gamma/tau [K02343; EC 2.7.7.7]
  IVG45_09410: DNA polymerase III subunit delta [K02340; EC 2.7.7.7]
  IVG45_22070: DNA polymerase III subunit delta' [K02341; EC 2.7.7.7]
  dnaQ (IVG45_05170): DNA polymerase III subunit epsilon [K02342; EC 2.7.7.7]
  IVG45_14615: DNA polymerase III subunit chi [K02339; EC 2.7.7.7]
  IVG45_19605: primosomal protein N' [K04066; EC 5.6.2.4]
